A KEGG organism pathway
Organism: Rathayibacter toxicus 70137 (Prokaryotes > Bacteria > Actinomycetota > Rathayibacter)
The steps and any description are KEGG's general ones. This genome's genes are matched to them by orthology.

Reactions:
  Phosphoenolpyruvate <=> 3-Phosphonopyruvate (R00661, EC 5.4.2.9). Catalysed by phosphoenolpyruvate phosphomutase: TI83_02260.
  2-Aminoethylphosphonate => Phosphonoacetaldehyde. 2-Aminoethylphosphonate + Pyruvate <=> Phosphonoacetaldehyde + L-Alanine (R04152, EC 2.6.1.37). Catalysed by 2-aminoethylphosphonate-pyruvate transaminase: TI83_05905.

The pathway described above: Phosphonate and phosphinate metabolism - Rathayibacter toxicus 70137
KEGG pathway rtx00440
Class: Metabolism > Metabolism of other amino acids

Natural products containing carbon-phosphorous bonds, so-called C-P compounds, are derivatives of phosphonate and phosphinate with substitution of alkyl group for hydrogen of phosphorus-hydrogen bonds. C-P compounds have been found in many organisms, but only protists and bacteria, mostly Actinobacteria, have biosynthetic capacity. A common reaction in the biosynthetic pathway is C-P bond forming reaction from phosphoenolpyruvate (PEP) to phosphonopyruvate (PnPy) catalyzed by PEP phosphomutase. 2-Aminoethylphosphonate (AEP) is the most abundant C-P compound in the natural world. AEP derivatives include phosphonoprotein, phosphonoglycan, and phosphonolipid. Other known C-P compounds are bioactive substances used in medicine (antibiotics) and agriculture (herbicide) such as fosfomycin, FR-33289, rhizocticin, and bialaphos.
